BPE_RA1 (Devlin-Moyer/macaw): Reactions with no subsystem
Organism: an organism or community that the file does not name
91 reactions and 178 genes.

1. glutathione:NAD+ oxidoreductase, EC 1.8.1.7
   NAD+ + 2 Glutathione ⇌ NADH + H+ + Glutathione disulfide  (system)
   Genes: BP2120

2. carbonate hydro-lyase (carbon-dioxide-forming);, EC 4.2.1.1
   Carbonic acid ⇌ H2O + CO2  (system)
   Genes: BP3425

3. adenosine-3',5'-bisphosphate 3'-phosphohydrolase, EC 3.1.3.7, 3.1.3.97
   H2O + Adenosine 3',5'-bisphosphate ⇌ Orthophosphate + AMP  (system)
   Genes: BP1116

4. citrate oxaloacetate-lyase (forming acetate from the pro-S carboxymethyl group of citrate);, EC 4.1.3.6
   Citrate ⇌ Acetate + Oxaloacetate  (system)
   Genes: BP1348 or BP1861

5. O3-Acetyl-L-serine acetate-lyase (adding hydrogen sulfide), EC 2.5.1.47
   O-Acetyl-L-serine + Hydrogen selenide ⇌ Acetate + L-Selenocysteine  (system)
   Genes: BP0958

6. O3-acetyl-L-serine:thiosulfate 2-amino-2-carboxyethyltransferase (reducing, L-cysteine-forming);, EC 2.5.1.47, 2.5.1.49
   H+ + Thiosulfate + Thioredoxin + O-Acetyl-L-serine ⇌ Acetate + Sulfite + L-Cysteine + Thioredoxin disulfide  (system)
   Genes: BP0958 or BP3528

7. L-cysteine:sulfur-acceptor sulfurtransferase, EC 2.8.1.7
   L-Cysteine + [Protein]-L-cysteine ⇌ L-Alanine + [Protein]-S-sulfanyl-L-cysteine  (system)
   Genes: BP1799

8. N-Acetylmuramoyl-Ala amidohydrolase, EC 3.5.1.28
   H2O + N-Acetylmuramoyl-Ala ⇌ L-Alanine + N-Acetylmuramate  (system)
   Genes: BP0246

9. [enzyme]-S-sulfanylcysteine:sulfur-acceptor sulfurtransferase, EC 2.8.1.7
   [Protein]-L-cysteine + [Enzyme]-S-sulfanylcysteine ⇌ [Enzyme]-cysteine + [Protein]-S-sulfanyl-L-cysteine  (system)
   Genes: BP1799

10. [enzyme]-S-sulfanylcysteine:tRNA-uridine sulfurtransferase (ATP-hydrolysing), EC 2.8.1.13
   ATP + tRNA uridine + [Enzyme]-S-sulfanylcysteine ⇌ Diphosphate + AMP + [Enzyme]-cysteine + tRNA containing 2-thiouridine  (system)
   Genes: BP2893

11. (deoxyribonucleotide)n:5'-phospho-(deoxyribonucleotide)m ligase (AMP-forming, NMN-forming), EC 6.5.1.2, 6.5.1.6
   NAD+ + C00039(n) + C02128(m) ⇌ AMP + C00039(n+m) + Nicotinamide D-ribonucleotide  (system)
   Genes: BP3560

12. S-adenosyl-L-methionine:tRNA guanine N1-methyltransferase;, EC 2.1.1.228
   S-Adenosyl-L-methionine + tRNA guanine ⇌ S-Adenosyl-L-homocysteine + tRNA containing N1-methylguanine  (system)
   Genes: BP1841

13. S-adenosyl-L-methione:demethylmenaquinol methyltransferase, EC 2.1.1.163
   S-Adenosyl-L-methionine + Demethylmenaquinol ⇌ S-Adenosyl-L-homocysteine + Menaquinol  (system)
   Genes: BP0161

14. tRNA (N6-dimethylallyladenosine):sulfur-donor,S-adenosyl-L-methionine C2-methylthiotransferase, EC 2.8.4.3
   2 S-Adenosyl-L-methionine + tRNA containing 6-isopentenyladenosine + Sulfur donor ⇌ S-Adenosyl-L-homocysteine + L-Methionine + 5'-Deoxyadenosine + 2-Methylthio-N6-dimethylallyladenine in tRNA  (system)
   Genes: BP1041

15. R10647, EC 2.8.4.3
   S-Adenosyl-L-methionine + 2-Thio-N6-dimethylallyladenine in tRNA ⇌ S-Adenosyl-L-homocysteine + 2-Methylthio-N6-dimethylallyladenine in tRNA  (system)
   Genes: BP1041

16. [ribosomal protein S12]-L-aspartate:sulfur-donor,S-adenosyl-L-methionine C3-methylthiotransferase, EC 2.8.4.4
   2 S-Adenosyl-L-methionine + Sulfur donor + [Ribosomal protein S12]-L-aspartate ⇌ S-Adenosyl-L-homocysteine + L-Methionine + 5'-Deoxyadenosine + [Ribosomal protein S12]-3-methylthioaspartate  (system)
   Genes: BP0545

17. S-adenosyl-L-methionine:[protein]-L-glutamine (N5-glutamine)-methyltransferase, EC 2.1.1.297, 2.1.1.298
   S-Adenosyl-L-methionine + Protein glutamine ⇌ S-Adenosyl-L-homocysteine + Protein N5-methyl-L-glutamine  (system)
   Genes: BP0679 or BP1762

18. R10646, EC 2.8.4.3
   S-Adenosyl-L-methionine + tRNA containing 6-isopentenyladenosine + Sulfur donor ⇌ L-Methionine + 5'-Deoxyadenosine + 2-Thio-N6-dimethylallyladenine in tRNA  (system)
   Genes: BP1041

19. menaquinol:O2 oxidoreductase (H+-transporting), EC 1.10.3.12
   Oxygen + 2 Menaquinol ⇌ 2 H2O + 2 Menaquinone  (system)
   Genes: BP2932 or BP2730 or BP2933 or BP2729

20. acyl-[acyl-carrier protein]:NADP+ oxidoreductase, EC 1.3.1.10, 1.3.1.39, 1.3.1.104
   NADP+ + Acyl-[acyl-carrier protein] ⇌ NADPH + H+ + trans-2,3-Dehydroacyl-[acyl-carrier protein]  (system)
   Genes: BP0229 or BP1163 or BP3215 or BP1002

21. 4-hydroxy-2-oxo-heptandioate succinate-semialdehyde-lyase (pyruvate-forming), EC 4.1.2.52
   4-Hydroxy-2-oxo-heptanedioate ⇌ Pyruvate + Succinate semialdehyde  (system)
   Genes: BP2774

22. pyruvate:[dihydrolipoyllysine-residue acetyltransferase]-lipoyllysine 2-oxidoreductase (decarboxylating, acceptor-acetylating), EC 1.2.4.1
   Pyruvate + Enzyme N6-(lipoyl)lysine ⇌ CO2 + [Dihydrolipoyllysine-residue acetyltransferase] S-acetyldihydrolipoyllysine  (system)
   Genes: BP0629 or BP0628 or BP0993 or BP1121

23. 2-Acetolactate pyruvate-lyase (carboxylating), EC 2.2.1.6
   Thiamin diphosphate + 2-Acetolactate ⇌ Pyruvate + 2-(alpha-Hydroxyethyl)thiamine diphosphate  (system)
   Genes: BP0789 or BP0467 or BP0784 or BP3453 or BP0773 or BP1538 or BP0860 or BP1860 or BP1535 or BP0790

24. 3-mercaptopyruvate:cyanide sulfurtransferase, EC 2.8.1.2
   Mercaptopyruvate + Hydrogen cyanide ⇌ Pyruvate + Thiocyanate  (system)
   Genes: BP2280

25. (S)-2-Acetolactate pyruvate-lyase (carboxylating), EC 2.2.1.6
   Thiamin diphosphate + (S)-2-Acetolactate ⇌ Pyruvate + 2-(alpha-Hydroxyethyl)thiamine diphosphate  (system)
   Genes: BP0789 or BP0467 or BP0784 or BP3453 or BP0773 or BP1538 or BP0860 or BP1860 or BP1535 or BP0790

26. (3R)-citramalyl-CoA pyruvate-lyase (acetyl-CoA-forming), EC 4.1.3.46
   (3R)-Citramalyl-CoA ⇌ Pyruvate + Acetyl-CoA  (system)
   Genes: BP3695 or BP3847

27. carboxybiotin-carboxyl-carrier-protein:acetyl-CoA carboxytransferase, EC 6.4.1.2
   Acetyl-CoA + Carboxybiotin-carboxyl-carrier protein ⇌ Malonyl-CoA + Holo-[carboxylase]  (system)
   Genes: BP1910 or BP3591

28. biotin-carboxyl-carrier-protein:carbon-dioxide ligase (ADP-forming), EC 6.3.4.14
   ATP + HCO3- + Holo-[carboxylase] ⇌ ADP + Orthophosphate + Carboxybiotin-carboxyl-carrier protein  (system)
   Genes: BP0449 or BP0889 or BP2996

29. (S)-2-Aceto-2-hydroxybutanoate pyruvate-lyase (carboxylating), EC 2.2.1.6
   2-Oxobutanoate + 2-(alpha-Hydroxyethyl)thiamine diphosphate ⇌ Thiamin diphosphate + (S)-2-Aceto-2-hydroxybutanoate  (system)
   Genes: BP0789 or BP0467 or BP0784 or BP3453 or BP0773 or BP1538 or BP0860 or BP1860 or BP1535 or BP0790

30. Dihydrolipoamide:NAD+ oxidoreductase, EC 1.8.1.4
   NAD+ + Dihydrolipoamide ⇌ NADH + H+ + Lipoamide  (system)
   Genes: BP1126 or BP0618 or BP0995 or BP1729

31. (R,R)-tartrate carboxy-lyase (D-glycerate-forming), EC 4.1.1.73
   (R,R)-Tartaric acid ⇌ CO2 + D-Glycerate  (system)
   Genes: BP2291

32. (3R)-3-hydroxyacyl-CoA:NADP+ oxidoreductase, EC 1.1.1.36
   NADP+ + (3R)-3-Hydroxyacyl-CoA ⇌ NADPH + H+ + 3-Oxoacyl-CoA  (system)
   Genes: BP1150 or BP2441 or BP2554 or BP2854 or BP0772 or BP1128 or BP1785 or BP2841 or BP2094 or BP1672 or BP1668 or BP0859 or BP0229 or BP2454 or BP1222 or BP0219

33. NADH:ubiquinone oxidoreductase, EC 1.6.5.3
   Acceptor + Ubiquinol ⇌ Reduced acceptor + Ubiquinone  (system)
   Genes: BP3419 or BP0844 or BP0845 or BP0846 or BP0847 or BP0848 or BP0850 or BP0852 or BP1691 or BP0853 or BP0854

34. N-acyl-D-amino acid amidohydrolase, EC 3.5.1.81
   H2O + N-Acyl-D-amino acid ⇌ Carboxylate + D-Amino acid  (system)
   Genes: BP1207

35. Monocarboxylic acid amide amidohydrolase, EC 3.5.1.4
   H2O + Monocarboxylic acid amide ⇌ Ammonia + Carboxylate  (system)
   Genes: BP0487 or BP3426 or BP3321 or BP0130 or BP2039 or BP0722 or BP3713 or BP2875

36. D-amino acid:quinone oxidoreductase (deaminating), EC 1.4.5.1
   H2O + D-Amino acid + Quinone ⇌ Ammonia + 2-Oxo acid + Hydroquinone (C15603)  (system)
   Genes: BP1818 or BP3009 or BP2210

37. 2-Propyn-1-al:NAD+ oxidoreductase, EC 1.2.1.3
   H2O + NAD+ + 2-Propynal ⇌ NADH + H+ + Propynoate  (system)
   Genes: BP0465 or BP0207 or BP0919

38. dTDPglucose 4-epimerase, EC 5.1.3.2
   dTDP-glucose ⇌ dTDP-galactose  (system)
   Genes: BP0109

39. tRNA-guanosine34:queuine tRNA-D-ribosyltransferase, EC 2.4.2.29
   Queuine + tRNA guanine ⇌ Guanine + tRNA queuine  (system)
   Genes: BP1049

40. tRNA-guanosine34:7-aminomethyl-7-carbaguanine tRNA-D-ribosyltransferase, EC 2.4.2.29
   tRNA guanine + 7-Aminomethyl-7-carbaguanine ⇌ Guanine + tRNA 7-aminomethyl-7-carbaguanine  (system)
   Genes: BP1049

41. (5-Glutamyl)-peptide:amino-acid 5-glutamyltransferase, EC 2.3.2.2
   Amino acid + Leukotriene C4 ⇌ 5-L-Glutamyl amino acid + Leukotriene D4  (system)
   Genes: BP0252 or BP2693 or BP3052 or BP3107

42. (R)-2,3-dihydroxy-3-methylbutanoate:NADP+ oxidoreductase (isomerizing), EC 1.1.1.86, 1.1.1.383
   NADP+ + (R)-2,3-Dihydroxy-3-methylbutanoate ⇌ NADPH + H+ + (S)-2-Acetolactate  (system)
   Genes: BP0791

43. Glycodeoxycholate amidohydrolase, EC 3.5.1.24
   H2O + Glycodeoxycholate ⇌ Glycine + Deoxycholic acid  (system)
   Genes: BP0474

44. Taurodeoxycholate amidohydrolase, EC 3.5.1.24
   H2O + Taurodeoxycholate ⇌ Taurine + Deoxycholic acid  (system)
   Genes: BP0474

45. rxn03129, EC 1.3.99.-
   FAD + 3alpha,7alpha-Dihydroxy-5beta-cholestanoyl-CoA ⇌ FADH2 + 3alpha,7alpha-Dihydroxy-5beta-cholest-24-enoyl-CoA  (system)
   Genes: BP1445 or BP0634 or BP3191 or BP0310 or BP0625

46. rxn03148, EC 1.3.99.-
   FAD + 3alpha,7alpha,12alpha-Trihydroxy-5beta-cholestanoyl-CoA ⇌ FADH2 + 3alpha,7alpha,12alpha-Trihydroxy-5beta-cholest-24-enoyl-CoA  (system)
   Genes: BP1445 or BP0634 or BP3191 or BP0310 or BP0625

47. ATP:L-selenomethione S-adenosyltransferase, EC 2.5.1.6
   H2O + ATP + L-Selenomethionine ⇌ Orthophosphate + Diphosphate + Se-Adenosylselenomethionine  (system)
   Genes: BP3071

48. rxn03282, EC 1.1.1.1
   NAD+ + 3alpha,7alpha,26-Trihydroxy-5beta-cholestane ⇌ NADH + H+ + 3alpha,7alpha-Dihydroxy-5beta-cholestan-26-al  (system)
   Genes: BP2864 or BP0777

49. 3alpha,7alpha-Dihydroxy-5beta-cholestan-26-al:NAD+ oxidoreductase, EC 1.2.1.3
   H2O + NAD+ + 3alpha,7alpha-Dihydroxy-5beta-cholestan-26-al ⇌ NADH + H+ + 3alpha,7alpha-Dihydroxy-5beta-cholestanate  (system)
   Genes: BP0465 or BP0207 or BP0919

50. (5-L-glutamyl)-peptide:Se-Methylselenocysteine 5-glutamyltransferase, EC 2.3.2.2
   (5-L-Glutamyl)-peptide + Se-Methyl-L-selenocysteine ⇌ Peptide + gamma-Glutamyl-Se-methylselenocysteine  (system)
   Genes: BP0252 or BP2693 or BP3052 or BP3107

51. Se-Adenosylselenohomocysteine hydrolase, EC 3.3.1.1
   H2O + Se-Adenosyl-L-selenohomocysteine ⇌ Adenosine + Selenohomocysteine  (system)
   Genes: BP3068

52. rxn03874, EC 4.2.1.17
   H2O + Crotonoyl-CoA ⇌ 3-Hydroxybutanoyl-CoA  (system)
   Genes: BP0627 or BP0635 or BP1782 or BP3706 or BP2093 or BP0417 or BP0029 or BP3305 or BP3844 or BP0662 or BP1446 or BP0309 or BP0145 or BP3304 or BP2063 or BP3848 or BP0534

53. (S)-3-Hydroxybutanoyl-CoA:NADP+ oxidoreductase, EC 1.1.1.157
   NADP+ + 3-Hydroxybutanoyl-CoA ⇌ NADPH + H+ + Acetoacetyl-CoA  (system)
   Genes: BP0217

54. 4-(phosphonooxy)threonine:NAD oxidoreductase, EC 1.1.1.262
   NAD+ + O-Phospho-4-hydroxy-L-threonine ⇌ NADH + CO2 + H+ + 3-Amino-2-oxopropyl phosphate  (system)
   Genes: BP2789 or BP1813

55. GTP:GTP guanylyltransferase, EC 2.7.7.65
   2 GTP ⇌ 2 Diphosphate + 3',5'-Cyclic diGMP  (system)
   Genes: BP3507 or BP1441

56. 2-dehydro-L-idonate:NADP+ 5-oxidoreductase, EC 1.1.1.274, 1.1.1.346
   NADP+ + 2-Dehydro-L-idonate ⇌ NADPH + H+ + 2,5-Didehydro-D-gluconate  (system)
   Genes: BP0900 or BP1609

57. acyl-ACP:sn-glycerol-3-phosphate 1-O-acyltransferase, EC 2.3.1.15
   sn-Glycerol 3-phosphate + Acyl-[acyl-carrier protein] ⇌ Acyl-carrier protein + 1-Acyl-sn-glycerol 3-phosphate  (system)
   Genes: BP2444 or BP1718

58. CTP,CTP,ATP:tRNA cytidylyl,cytidylyl,adenylyltransferase, EC 2.7.7.72
   ATP + 2 CTP + tRNA precursor ⇌ 3 Diphosphate + tRNA with a 3' CCA end  (system)
   Genes: BP3059 or BP0239

59. ATP:tRNA adenylyltransferase, EC 2.7.7.72
   ATP + tRNA with a 3' CC end ⇌ Diphosphate + tRNA with a 3' CCA end  (system)
   Genes: BP3059 or BP0239

60. CTP:tRNA cytidylyltransferase, EC 2.7.7.72
   CTP + tRNA precursor ⇌ Diphosphate + tRNA with a 3' cytidine  (system)
   Genes: BP3059 or BP0239

61. CTP:tRNA cytidylyltransferase, EC 2.7.7.72
   CTP + tRNA with a 3' cytidine ⇌ Diphosphate + tRNA with a 3' CC end  (system)
   Genes: BP3059 or BP0239

62. L-lysine:[tRNA(Ile2)]-cytidine34 ligase (AMP-forming), EC 6.3.4.19
   ATP + L-Lysine + [tRNA(Ile2)]-cytidine34 ⇌ H2O + Diphosphate + AMP + [tRNA(Ile2)]-lysidine34  (system)
   Genes: BP1912

63. CMP-3-deoxy-D-manno-oct-2-ulosonate:(KDO)2-lipid IVA 3-deoxy-D-manno-oct-2-ulosonate transferase [(2->8) glycosidic bond-forming], EC 2.4.99.14
   CMP-3-deoxy-D-manno-octulosonate + Di[3-deoxy-D-manno-octulosonyl]-lipid IV(A) ⇌ CMP + alpha-Kdo-(2->8)-alpha-Kdo-(2->4)-alpha-Kdo-(2->6)-lipid IVA  (system)
   Genes: BP0095

64. D-glycero-D-manno-heptose 7-phosphate aldose-ketose-isomerase, EC 5.3.1.28
   Sedoheptulose 7-phosphate ⇌ D-glycero-D-manno-Heptose 7-phosphate  (system)
   Genes: BP0388

65. 4-amino-4-deoxy-alpha-L-arabinopyranosyl ditrans,octacis-undecaprenyl phosphate:lipid IVA 4-amino-4-deoxy-beta-L-arabinopyranosyltransferase, EC 2.4.2.43
   2,3,2'3'-Tetrakis(3-hydroxytetradecanoyl)-D-glucosaminyl-1,6-beta-D-glucosamine 1,4'-bisphosphate + Undecaprenyl phosphate alpha-L-Ara4N ⇌ di-trans,poly-cis-Undecaprenyl phosphate + Lipid IIA  (system)
   Genes: BP0398

66. UDP-N-acetyl-D-glucosamine:undecaprenyl-phosphate N-acetyl-D-glucosamine phosphotransferase, EC 2.7.8.33
   UDP-N-acetyl-alpha-D-glucosamine + di-trans,poly-cis-Undecaprenyl phosphate ⇌ UMP + N-Acetyl-D-glucosaminyldiphosphoundecaprenol  (system)
   Genes: BP3151

67. 4-amino-4-deoxy-alpha-L-arabinopyranosyl ditrans,octacis-undecaprenyl phosphate:KDO2-lipid IVA 4-amino-4-deoxy-beta-L-arabinopyranosyltransferase, EC 2.4.2.43
   Di[3-deoxy-D-manno-octulosonyl]-lipid IV(A) + Undecaprenyl phosphate alpha-L-Ara4N ⇌ di-trans,poly-cis-Undecaprenyl phosphate + alpha-Kdo-(2->4)-alpha-Kdo-(2->6)-[4-P-L-Ara4N]-lipid IVA  (system)
   Genes: BP0398

68. 4-amino-4-deoxy-alpha-L-arabinopyranosyl ditrans,octacis-undecaprenyl phosphate:KDO2-lipid A 4-amino-4-deoxy-alpha-L-arabinopyranosyltransferase, EC 2.4.2.43
   Di[3-deoxy-D-manno-octulosonyl]-lipid A + Undecaprenyl phosphate alpha-L-Ara4N ⇌ di-trans,poly-cis-Undecaprenyl phosphate + alpha-Kdo-(2->4)-alpha-Kdo-(2->6)-[4-P-L-Ara4N]-lipid A  (system)
   Genes: BP0398

69. glutaryl-CoA:electron-transfer flavoprotein 2,3-oxidoreductase, EC 1.3.8.6
   Glutaryl-CoA + Electron-transferring flavoprotein ⇌ Glutaconyl-1-CoA + Reduced electron-transferring flavoprotein  (system)
   Genes: BP1537

70. geranylgeranyl-diphosphate:geranylgeranyl-diphosphate geranylgeranyltransferase (15-cis-phytoene forming), EC 2.5.1.32
   2 Geranylgeranyl diphosphate ⇌ 2 Diphosphate + 15-cis-Phytoene  (system)
   Genes: BP1219 or BP1220

71. UDP-N-acetyl-alpha-D-galactosamine:N,N'-diacetyl-alpha-D-bacillosaminyl-diphospho-tritrans,heptacis-undecaprenol 3-alpha-N-acetyl-D-galactosaminyltransferase, EC 2.4.1.290
   UDP-N-acetyl-D-galactosamine + N,N'-Diacetyl-alpha-D-bacillosaminyldiphospho-tritrans,heptacis-undecaprenol ⇌ UDP + N-Acetyl-D-galactosaminyl-alpha-(1->3)-N,N'-diacetyl-alpha-D-bacillosaminyldiphospho-tritrans,heptacis-undecaprenol  (system)
   Genes: BP3143

72. tRNA(adenine34) aminohydrolase, EC 3.5.4.33
   H2O + tRNA adenine ⇌ Ammonia + tRNA hypoxanthine  (system)
   Genes: BP1700

73. ATP:L-threonyl,bicarbonate adenylyltransferase, EC 2.7.7.87
   ATP + H+ + L-Threonine + HCO3- ⇌ H2O + Diphosphate + L-Threonylcarbamoyladenylate  (system)
   Genes: BP1528

74. L-threonylcarbamoyladenylate:adenine in tRNA N6-L-threonylcarbamoyltransferase, EC 2.3.1.234
   tRNA adenine + L-Threonylcarbamoyladenylate ⇌ AMP + N6-L-Threonylcarbamoyladenine in tRNA  (system)
   Genes: BP1716

75. succinyl-CoA:(R)-citramalate CoA-transferase, EC 2.8.3.20
   Succinyl-CoA + (R)-2-Methylmalate ⇌ Succinate + (3R)-Citramalyl-CoA  (system)
   Genes: BP2559 or BP1779 or BP0438 or BP1353 or BP0143 or BP0416 or BP3709 or BP3849 or BP0253 or BP3841 or BP0642

76. succinyl-CoA:(R)-malate CoA-transferase, EC 2.8.3.20
   Succinyl-CoA + (R)-Malate ⇌ Succinate + (R)-Malyl-CoA  (system)
   Genes: BP2559 or BP1779 or BP0438 or BP1353 or BP0143 or BP0416 or BP3709 or BP3849 or BP0253 or BP3841 or BP0642

77. L-carnitinyl-CoA hydro-lyase [(E)-4-(trimethylammonio)but-2-enoyl-CoA-forming], EC 4.2.1.149
   L-Carnitinyl-CoA ⇌ H2O + (E)-4-(Trimethylammonio)but-2-enoyl-CoA  (system)
   Genes: BP0627 or BP3198 or BP3706 or BP3844 or BP0662 or BP3848

78. 5'-triphospho-[mRNA] diphosphatase, EC 3.6.1.-
   H2O + 5'-Triphospho-[mRNA] ⇌ Diphosphate + 5'-Phospho-[mRNA]  (system)
   Genes: BP3349

79. ATP:HCO3- phosphotransferase, EC 6.3.5.5
   ATP + HCO3- ⇌ ADP + Carboxyphosphate  (system)
   Genes: BP1453 or BP1452

80. R10949, EC 6.3.5.5
   Ammonia + Carboxyphosphate ⇌ Orthophosphate + Carbamate  (system)
   Genes: BP1453 or BP1452

81. NADH phosphohydrolase, EC 3.6.1.22
   H2O + NADH ⇌ AMP + NMNH  (system)
   Genes: BP3711

82. nucleoside-3',5'-bisphosphate 3'-phosphohydrolase, EC 3.1.3.97
   H2O + Nucleoside 3',5'-bisphosphate ⇌ Orthophosphate + Nucleoside 5'-phosphate  (system)
   Genes: BP1116

83. 1-palmitoyl-2-acyl-sn-glycero-3-phosphocholine:lipid A in lipopolysaccharide palmitoyltransferase, EC 2.3.1.251
   Palmitoylphosphatidylcholine + Hexa-acyl lipid A in lipopolysaccharide ⇌ 2-Acyl-sn-glycero-3-phosphocholine + Hepta-acyl lipid A in lipopolysaccharide  (system)
   Genes: BP3006

84. dimethylallyl-phosphate:FMNH2 prenyltransferase, EC 2.5.1.129
   Reduced FMN + Dimethylallyl phosphate ⇌ Orthophosphate + Prenylated FMNH2  (system)
   Genes: BP0681

85. CTP:8-amino-3,8-dideoxy-D-manno-octulosonate cytidylyltransferase, EC 2.7.7.90
   CTP + 8-Amino-3,8-dideoxy-D-manno-octulosonate ⇌ Diphosphate + CMP-8-amino-3,8-dideoxy-beta-D-manno-octulosonate  (system)
   Genes: BP2768

86. L-leucyl-tRNA(Leu):[protein] N-terminal L-glutamate leucyltransferase, EC 2.3.2.29
   L-Leucyl-tRNA + L-Glutamyl-protein ⇌ tRNA(Leu) + L-Leucyl-L-glutamyl-protein  (system)
   Genes: BP3443

87. L-leucyl-tRNA(Leu):[protein] N-terminal L-aspartate leucyltransferase, EC 2.3.2.29
   L-Leucyl-tRNA + L-Aspartyl-protein ⇌ tRNA(Leu) + L-Leucyl-L-aspartyl-protein  (system)
   Genes: BP3443

88. Ferrocytochrome-c:oxygen oxidoreductase, EC 1.7.2.1, 1.9.3.1
   Oxygen + 4 H+ + 4 Ferrocytochrome c ⇌ 2 H2O + 4 Ferricytochrome c  (system)
   Genes: BP3743 or BP2932 or BP2730 or BP3744 or BP3740

89. nitrite:(acceptor) oxidoreductase, EC 1.7.99.4
   H2O + Nitrite + 2 Ferricytochrome c ⇌ 2 H+ + 2 Ferrocytochrome c + Nitrate  (system)
   Genes: BP1472

90. L-glutamate:ferredoxin oxidoreductase (deaminating), EC 1.4.7.1
   H2O + L-Glutamate + 2 Oxidized ferredoxin ⇌ Ammonia + 2-Oxoglutarate + 2 H+ + 2 Reduced ferredoxin  (system)
   Genes: BP3753

91. (2S,3S)-3-methylphenylalanine:2-oxoglutarate aminotransferase, EC 2.6.1.57, 2.6.1.107
   2-Oxoglutarate + (2S,3S)-3-Methylphenylalanine ⇌ L-Glutamate + (3S)-2-Oxo-3-phenylbutanoate  (system)
   Genes: BP1795 or BP2858